Starch and sucrose metabolism in an organism or community that the file does not name
Subsystem of Mpul_harm (saranicolesousa/S4WC), a genome-scale metabolic model of an organism or community that the file does not name. It holds 6 reactions and 6 genes.
The model file names no subsystems; reactions are grouped by the subsystem or pathway that their identifiers have in BiGG, VMH, KEGG or MetaCyc, so a group may be only a fragment of its pathway.

1. UDPglucose:D-glucose-6-phosphate 1-D-glucosyltransferase (2.4.1.15)
   alpha-D-glucose 6-phosphate(2-) + UDP-D-glucose(2-) → H+ + alpha,alpha-trehalose 6-phosphate(2-) + UDP(3-)  (cytosol)
   Genes: QBM89851.1

2. Trehalose-6-phosphate phosphohydrolase (3.1.3.12)
   H2O + alpha,alpha-trehalose 6-phosphate(2-) → phosphate + alpha,alpha-trehalose  (cytosol)
   Genes: QBM89851.1

3. alpha.alpha-trehalose glucohydrolase (3.2.1.28)
   H2O + alpha,alpha-trehalose → 2 alpha-D-glucose  (cytosol)
   Genes: QBM85854.1

4. UDPglucose:1.3-D-glucan 3-D-glucosyltransferase (2.4.1.34)
   UDP-D-glucose(2-) → (1->3)-beta-D-glucan + H+ + UDP(3-)  (cytosol)
   Genes: QBM87449.1

5. 1.3-D-Glucan glucanohydrolase (3.2.1.58)
   (1->3)-beta-D-glucan + H2O → alpha-D-glucose  (cytosol)
   Genes: QBM85626.1 or QBM85932.1 or QBM87791.1

6. 1.3-D-Glucan glucanohydrolase (3.2.1.58)
   (1->3)-beta-D-glucan + H2O → alpha-D-glucose  (extracellular)
   Genes: QBM85626.1 or QBM85932.1 or QBM87791.1